One subsystem of SRR9220353.asm1 (Gibbons-Lab/2021_microbiome_course_data), a genome-scale metabolic model of an organism or community that the file does not name: 286 reactions and 13 genes (part 2 of 2).
The model file names no subsystems; reactions are grouped by the subsystem or pathway that their identifiers have in BiGG, VMH, KEGG or MetaCyc, so a group may be only a fragment of its pathway.

142. Glyceraldehyde transport via diffusion (extracellular to periplasm)
   D-Glyceraldehyde [extracellular space] <-> D-Glyceraldehyde [periplasm]
   Genes: k141_102_18 or k141_111_673 or k141_111_74 or k141_146_224 or k141_77_155

143. Glycine betaine transport via diffusion (extracellular to periplasm)
   Glycine betaine [extracellular space] <-> Glycine betaine [periplasm]
   Genes: k141_102_18 or k141_111_673 or k141_111_74 or k141_146_224 or k141_77_155

144. Glycerol-2-phosphate transport via diffusion (extracellular to periplasm)
   Glycerol 2-phosphate [extracellular space] <-> Glycerol 2-phosphate [periplasm]
   Genes: k141_102_18 or k141_111_673 or k141_111_74 or k141_146_224 or k141_77_155

145. Glycerol-3-phosphate transport via diffusion (extracellular to periplasm)
   Glycerol 3-phosphate [extracellular space] <-> Glycerol 3-phosphate [periplasm]
   Genes: k141_102_18 or k141_111_673 or k141_111_74 or k141_146_224 or k141_77_155

146. D-glycerate transport via diffusion (extracellular to periplasm)
   (R)-Glycerate [extracellular space] <-> (R)-Glycerate [periplasm]
   Genes: k141_102_18 or k141_111_673 or k141_111_74 or k141_146_224 or k141_77_155

147. Glycolate transport via diffusion (extracellular to periplasm)
   Glycolate [extracellular space] <-> Glycolate [periplasm]
   Genes: k141_102_18 or k141_111_673 or k141_111_74 or k141_146_224 or k141_77_155

148. Glycerol transport via diffusion (extracellular to periplasm)
   Glycerol [extracellular space] <-> Glycerol [periplasm]
   Genes: k141_102_18 or k141_111_673 or k141_111_74 or k141_146_224 or k141_77_155

149. Glycine transport via diffusion (extracellular to periplasm)
   Glycine [extracellular space] <-> Glycine [periplasm]
   Genes: k141_102_18 or k141_111_673 or k141_111_74 or k141_146_224 or k141_77_155

150. GMP transport via diffusion (extracellular to periplasm)
   GMP [extracellular space] <-> GMP [periplasm]
   Genes: k141_102_18 or k141_111_673 or k141_111_74 or k141_146_224 or k141_77_155

151. Guanosine transport via diffusion (extracellular to periplasm)
   Guanosine [extracellular space] <-> Guanosine [periplasm]
   Genes: k141_102_18 or k141_111_673 or k141_111_74 or k141_146_224 or k141_77_155

152. Glutathione transport via diffusion (extracellular to periplasm)
   Reduced glutathione [extracellular space] <-> Reduced glutathione [periplasm]
   Genes: k141_102_18 or k141_111_673 or k141_111_74 or k141_146_224 or k141_77_155

153. GTP transport via diffusion (extracellular to periplasm)
   GTP [extracellular space] <-> GTP [periplasm]
   Genes: k141_102_18 or k141_111_673 or k141_111_74 or k141_146_224 or k141_77_155

154. Hydrogen peroxide transport via diffusion (external)
   Hydrogen peroxide [extracellular space] <-> Hydrogen peroxide [periplasm]
   Genes: k141_102_18 or k141_111_673 or k141_111_74 or k141_146_224 or k141_77_155 (can also be spontaneous)

155. H2O transport via diffusion (extracellular to periplasm)
   H2O [extracellular space] <-> H2O [periplasm]
   Genes: k141_102_18 or k141_111_102 or k141_111_595 or k141_111_673 or k141_111_74 or k141_146_224 or k141_77_155 (can also be spontaneous)

156. H2s transport via diffusion (extracellular to periplasm)
   Hydrogen sulfide [extracellular space] <-> Hydrogen sulfide [periplasm]
   Genes: k141_102_18 or k141_111_673 or k141_111_74 or k141_146_224 or k141_77_155

157. Hydrogen transport via diffusion (extracellular to periplasm)
   Hydrogen [extracellular space] <-> Hydrogen [periplasm]
   Genes: k141_102_18 or k141_111_673 or k141_111_74 or k141_146_224 or k141_77_155 or (k141_111_580 and k141_66_49)

158. 3-hydroxycinnamic acid transport via diffusion (extracellular to periplasm)
   3-hydroxycinnamic acid [extracellular space] <-> 3-hydroxycinnamic acid [periplasm]
   Genes: k141_102_18 or k141_111_673 or k141_111_74 or k141_146_224 or k141_77_155

159. Mercury (Hg+2) transport via diffusion (extracellular to periplasm)
   Mercury charged 2 [extracellular space] <-> Mercury charged 2 [periplasm]
   Genes: k141_102_18 or k141_111_673 or k141_111_74 or k141_146_224 or k141_77_155

160. L-histidine transport via diffusion (extracellular to periplasm)
   L-Histidine [extracellular space] <-> L-Histidine [periplasm]
   Genes: k141_102_18 or k141_111_673 or k141_111_74 or k141_146_224 or k141_77_155

161. L-homoserine transport via diffusion (extracellular to periplasm)
   L-Homoserine [extracellular space] <-> L-Homoserine [periplasm]
   Genes: k141_102_18 or k141_111_673 or k141_111_74 or k141_146_224 or k141_77_155

162. 3-(3-hydroxyphenyl)propionate transport via diffusion (extracellular to periplasm)
   3-(3-hydroxy-phenyl)propionate [extracellular space] <-> 3-(3-hydroxy-phenyl)propionate [periplasm]
   Genes: k141_102_18 or k141_111_673 or k141_111_74 or k141_146_224 or k141_77_155

163. Hexanoate transport via diffusion (extracellular to periplasm)
   Hexanoate (n-C6:0) [extracellular space] <-> Hexanoate (n-C6:0) [periplasm]
   Genes: k141_102_18 or k141_111_673 or k141_111_74 or k141_146_224 or k141_77_155

164. Hypoxanthine transport via diffusion (extracellular to periplasm)
   Hypoxanthine [extracellular space] <-> Hypoxanthine [periplasm]
   Genes: k141_102_18 or k141_111_673 or k141_111_74 or k141_146_224 or k141_77_155

165. Proton transport via diffusion (extracellular to periplasm)
   H+ [extracellular space] <-> H+ [periplasm]
   Genes: k141_102_18 or k141_111_673 or k141_111_74 or k141_146_224 or k141_77_155

166. Citrate transport via diffusion extracellular to periplasm
   Isocitrate [extracellular space] <-> Isocitrate [periplasm]
   Genes: k141_102_18 or k141_111_673 or k141_111_74 or k141_146_224

167. L-idonate transport via diffusion (extracellular to periplasm)
   L-Idonate [extracellular space] <-> L-Idonate [periplasm]
   Genes: k141_102_18 or k141_111_673 or k141_111_74 or k141_146_224 or k141_77_155

168. L-isoleucine transport via diffusion (extracellular to periplasm)
   L-Isoleucine [extracellular space] <-> L-Isoleucine [periplasm]
   Genes: k141_102_18 or k141_111_673 or k141_111_74 or k141_146_224 or k141_77_155

169. IMP transport via diffusion (extracellular to periplasm)
   IMP [extracellular space] <-> IMP [periplasm]
   Genes: k141_102_18 or k141_111_673 or k141_111_74 or k141_146_224 or k141_77_155

170. Indole transport via diffusion (extracellular to periplasm)
   Indole [extracellular space] <-> Indole [periplasm]
   Genes: k141_102_18 or k141_111_673 or k141_111_74 or k141_146_224 or k141_77_155

171. Inositol transport via diffusion (extracellular to periplasm)
   Myo-Inositol [extracellular space] <-> Myo-Inositol [periplasm]
   Genes: k141_102_18 or k141_111_673 or k141_111_74 or k141_146_224 or k141_77_155

172. Isethionate transport via diffusion (extracellular to periplasm)
   Isethionic acid [extracellular space] <-> Isethionic acid [periplasm]
   Genes: k141_102_18 or k141_111_673 or k141_111_74 or k141_146_224 or k141_77_155

173. Potassium transport via diffusion (extracellular to periplasm)
   Potassium [extracellular space] <-> Potassium [periplasm]
   Genes: k141_102_18 or k141_111_673 or k141_111_74 or k141_146_224 or k141_77_155

174. L-alanyl-D-glutamate transport via diffusion (extracellular to periplasm)
   L-alanine-D-glutamate [extracellular space] <-> L-alanine-D-glutamate [periplasm]
   Genes: k141_102_18 or k141_111_673 or k141_111_74 or k141_146_224

175. L-alanyl-L-glutamate transport via diffusion (extracellular to periplasm)
   L-alanine-L-glutamate [extracellular space] <-> L-alanine-L-glutamate [periplasm]
   Genes: k141_102_18 or k141_111_673 or k141_111_74 or k141_146_224

176. Lactose transport via diffusion (extracellular to periplasm)
   Lactose [extracellular space] <-> Lactose [periplasm]
   Genes: k141_102_18 or k141_111_673 or k141_111_74 or k141_146_224 or k141_77_155

177. L-leucine transport via diffusion (extracellular to periplasm)
   L-Leucine [extracellular space] <-> L-Leucine [periplasm]
   Genes: k141_102_18 or k141_111_673 or k141_111_74 or k141_146_224 or k141_77_155

178. Lipoate transport via diffusion (extracellular to periplasm)
   Lipoate [extracellular space] <-> Lipoate [periplasm]
   Genes: k141_102_18 or k141_111_673 or k141_111_74 or k141_146_224

179. L-lysine transport via diffusion (extracellular to periplasm)
   L-Lysine [extracellular space] <-> L-Lysine [periplasm]
   Genes: k141_102_18 or k141_111_673 or k141_111_74 or k141_146_224 or k141_77_155

180. L-Lyxose transport via diffusion (extracellular to periplasm)
   L-Lyxose [extracellular space] <-> L-Lyxose [periplasm]
   Genes: k141_102_18 or k141_111_673 or k141_111_74 or k141_146_224 or k141_77_155

181. L-lactate transport via diffusion (extracellular to periplasm)
   L-Lactate [extracellular space] <-> L-Lactate [periplasm]
   Genes: k141_102_18 or k141_111_673 or k141_111_74 or k141_146_224 or k141_77_155

182. D-Malate transport via diffusion (extracellular to periplasm)
   D-Malate [extracellular space] <-> D-Malate [periplasm]
   Genes: k141_102_18 or k141_111_673 or k141_111_74 or k141_146_224 or k141_77_155

183. Malate transport via diffusion (extracellular to periplasm)
   L-Malate [extracellular space] <-> L-Malate [periplasm]
   Genes: k141_102_18 or k141_111_673 or k141_111_74 or k141_146_224 or k141_77_155

184. Mannose 6-phosphate transport via diffusion (extracellular to periplasm)
   D-Mannose 6-phosphate [extracellular space] <-> D-Mannose 6-phosphate [periplasm]
   Genes: k141_102_18 or k141_111_673 or k141_111_74 or k141_146_224 or k141_77_155

185. 2-O-alpha-mannosyl-D-glycerate transport via diffusion (extracellular to periplasm)
   2(alpha-D-Mannosyl)-D-glycerate [extracellular space] <-> 2(alpha-D-Mannosyl)-D-glycerate [periplasm]
   Genes: k141_102_18 or k141_111_673 or k141_111_74 or k141_146_224 or k141_77_155

186. D-mannose transport via diffusion (extracellular to periplasm)
   D-Mannose [extracellular space] <-> D-Mannose [periplasm]
   Genes: k141_102_18 or k141_111_673 or k141_111_74 or k141_146_224 or k141_77_155

187. Melibiose transport via diffusion (extracellular to periplasm)
   Melibiose [extracellular space] <-> Melibiose [periplasm]
   Genes: k141_102_18 or k141_111_673 or k141_111_74 or k141_146_224 or k141_77_155

188. Methanol transport via diffusion (extracellular to periplasm)
   Methanol [extracellular space] <-> Methanol [periplasm]
   Genes: k141_102_18 or k141_111_673 or k141_111_74 or k141_146_224 (can also be spontaneous)

189. D-methionine transport via diffusion (extracellular to periplasm)
   D-Methionine [extracellular space] <-> D-Methionine [periplasm]
   Genes: k141_102_18 or k141_111_673 or k141_111_74 or k141_146_224 or k141_77_155

190. L-methionine S-oxide diffusion (extracellular)
   L-Methionine Sulfoxide [extracellular space] <-> L-Methionine Sulfoxide [periplasm]
   Genes: k141_102_18 or k141_111_673 or k141_111_74 or k141_146_224 or k141_77_155

191. L-methionine R-oxide diffusion (extracellular)
   L-methionine-R-sulfoxide [extracellular space] <-> L-methionine-R-sulfoxide [periplasm]
   Genes: k141_102_18 or k141_111_673 or k141_111_74 or k141_146_224 or k141_77_155

192. L-methionine transport via diffusion (extracellular to periplasm)
   L-Methionine [extracellular space] <-> L-Methionine [periplasm]
   Genes: k141_102_18 or k141_111_673 or k141_111_74 or k141_146_224 or k141_77_155

193. Magnesium (Mg+2) transport via diffusion (extracellular to periplasm)
   Magnesium [extracellular space] <-> Magnesium [periplasm]
   Genes: k141_102_18 or k141_111_673 or k141_111_74 or k141_146_224 or k141_77_155

194. S-methyl-L-methionine transport via diffusion (extracellular to periplasm)
   S-Methyl-L-methionine [extracellular space] <-> S-Methyl-L-methionine [periplasm]
   Genes: k141_102_18 or k141_111_673 or k141_111_74 or k141_146_224 or k141_77_155

195. Mannitol transport via diffusion (extracellular to periplasm)
   D-Mannitol [extracellular space] <-> D-Mannitol [periplasm]
   Genes: k141_102_18 or k141_111_673 or k141_111_74 or k141_146_224 or k141_77_155

196. Manganese (Mn+2) transport via diffusion (extracellular to periplasm)
   Manganese [extracellular space] <-> Manganese [periplasm]
   Genes: k141_102_18 or k141_111_673 or k141_111_74 or k141_146_224 or k141_77_155

197. Molybdate transport via diffusion (extracellular to periplasm)
   Molybdate [extracellular space] <-> Molybdate [periplasm]
   Genes: k141_102_18 or k141_111_673 or k141_111_74 or k141_146_224 or k141_77_155

198. Methanesulfonate transport via diffusion (extracellular to periplasm)
   Methanesulfonate [extracellular space] <-> Methanesulfonate [periplasm]
   Genes: k141_102_18 or k141_111_673 or k141_111_74 or k141_146_224 or k141_77_155

199. Nitrious oxide transport via diffusion (extracellular to periplasm)
   Nitrous oxide [extracellular space] <-> Nitrous oxide [periplasm]
   Genes: k141_102_18 or k141_111_673 or k141_111_74 or k141_146_224 or k141_77_155

200. Nicotinic acid transport via diffusion (extracellular to periplasm)
   Nicotinate [extracellular space] <-> Nicotinate [periplasm]
   Genes: k141_102_18 or k141_111_673 or k141_111_74 or k141_146_224 or k141_77_155

201. Sodium transport via diffusion (extracellular to periplasm)
   Sodium [extracellular space] <-> Sodium [periplasm]
   Genes: k141_102_18 or k141_111_673 or k141_111_74 or k141_146_224 or k141_77_155

202. Ammonia transport via diffusion (extracellular to periplasm)
   Ammonium [extracellular space] <-> Ammonium [periplasm]
   Genes: k141_102_18 or k141_111_673 or k141_111_74 or k141_146_224 or k141_77_155 (can also be spontaneous)

203. Nickel transport via diffusion (extracellular to periplasm)
   Nickel [extracellular space] <-> Nickel [periplasm]
   Genes: k141_102_18 or k141_111_673 or k141_111_74 or k141_146_224 or k141_77_155

204. NMN transport via diffusion (extracellular to periplasm)
   NMN [extracellular space] <-> NMN [periplasm]
   Genes: k141_102_18 or k141_111_673 or k141_111_74 or k141_146_224 or k141_77_155

205. Nitrite transport via diffusion (extracellular to periplasm)
   Nitrite [extracellular space] <-> Nitrite [periplasm]
   Genes: k141_102_18 or k141_111_673 or k141_111_74 or k141_146_224 or k141_77_155

206. Nitrate transport via diffusion (extracellular to periplasm)
   Nitrate [extracellular space] <-> Nitrate [periplasm]
   Genes: k141_102_18 or k141_111_673 or k141_111_74 or k141_146_224 or k141_77_155

207. Nitric oxide transport via diffusion (extracellular to periplasm)
   Nitric oxide [extracellular space] <-> Nitric oxide [periplasm]
   Genes: k141_102_18 or k141_111_673 or k141_111_74 or k141_146_224 or k141_77_155

208. Superoxide anion transport via diffusion (extracellular to periplasm)
   Superoxide anion [extracellular space] <-> Superoxide anion [periplasm]
   Genes: k141_102_18 or k141_111_673 or k141_111_74 or k141_146_224 or k141_77_155

209. Oxygen transport via diffusion (extracellular to periplasm)
   O2 [extracellular space] <-> O2 [periplasm]
   Genes: k141_102_18 or k141_111_673 or k141_111_74 or k141_146_224 or k141_77_155 (can also be spontaneous)

210. Oxaloacetate transport via diffusion extracellular to periplasm, EC 5.3.2.2
   Oxaloacetate [extracellular space] <-> Oxaloacetate [periplasm]
   Genes: k141_102_18 or k141_111_673 or k141_111_74 or k141_146_224

211. Octanoate transport via diffusion (extracellular to periplasm)
   Octanoate (n-C8:0) [extracellular space] <-> Octanoate (n-C8:0) [periplasm]
   Genes: k141_102_18 or k141_111_673 or k141_111_74 or k141_146_224 or k141_77_155

212. Ornithine transport via diffusion (extracellular to periplasm)
   Ornithine [extracellular space] <-> Ornithine [periplasm]
   Genes: k141_102_18 or k141_111_673 or k141_111_74 or k141_146_224 or k141_77_155

213. Orotate transport via diffusion (extracellular to periplasm)
   Orotate [extracellular space] <-> Orotate [periplasm]
   Genes: k141_102_18 or k141_111_673 or k141_111_74 or k141_146_224 or k141_77_155

214. Phenethylacetaldehyde transport via diffusion (extracellular to periplasm)
   Phenylacetaldehyde [extracellular space] <-> Phenylacetaldehyde [periplasm]
   Genes: k141_102_18 or k141_111_673 or k141_111_74 or k141_146_224 or k141_77_155

215. Phenethylamine transport via diffusion (extracellular to periplasm)
   Phenethylamine [extracellular space] <-> Phenethylamine [periplasm]
   Genes: k141_102_18 or k141_111_673 or k141_111_74 or k141_146_224 or k141_77_155

216. Phosphoenolpyruvate transport via diffusion extracellular to periplasm
   Phosphoenolpyruvate [extracellular space] <-> Phosphoenolpyruvate [periplasm]
   Genes: k141_102_18 or k141_111_673 or k141_111_74 or k141_146_224

217. L-phenylalanine transport via diffusion (extracellular to periplasm)
   L-Phenylalanine [extracellular space] <-> L-Phenylalanine [periplasm]
   Genes: k141_102_18 or k141_111_673 or k141_111_74 or k141_146_224 or k141_77_155

218. Phosphate transport via diffusion (extracellular to periplasm)
   Phosphate [extracellular space] <-> Phosphate [periplasm]
   Genes: k141_102_18 or k141_111_673 or k141_111_74 or k141_146_224 or k141_77_155

219. Pantothenate transport via diffusion (extracellular to periplasm)
   (R)-Pantothenate [extracellular space] <-> (R)-Pantothenate [periplasm]
   Genes: k141_102_18 or k141_111_673 or k141_111_74 or k141_146_224 or k141_77_155

220. Propanal transport via diffusion (extracellular to periplasm)
   Propanal [extracellular space] <-> Propanal [periplasm]
   Genes: k141_102_18 or k141_111_673 or k141_111_74 or k141_146_224 or k141_77_155

221. Propionate transport via diffusion
   Propionate (n-C3:0) [extracellular space] <-> Propionate (n-C3:0) [periplasm]
   Genes: k141_102_18 or k141_111_673 or k141_111_74 or k141_146_224 or k141_77_155

222. 3-phenylpropionate transport via diffusion (extracellular to periplasm)
   Phenylpropanoate [extracellular space] <-> Phenylpropanoate [periplasm]
   Genes: k141_102_18 or k141_111_673 or k141_111_74 or k141_146_224 or k141_77_155

223. Phosphonate transport via diffusion (extracellular to periplasm)
   Phosphonate [extracellular space] <-> Phosphonate [periplasm]
   Genes: k141_102_18 or k141_111_673 or k141_111_74 or k141_146_224 or k141_77_155

224. L-Prolinylglycine transport via diffusion (extracellular to periplasm)
   L-Prolinylglycine [extracellular space] <-> L-Prolinylglycine [periplasm]
   Genes: k141_102_18 or k141_111_673 or k141_111_74 or k141_146_224 or k141_77_155

225. L-proline transport via diffusion (extracellular to periplasm)
   L-Proline [extracellular space] <-> L-Proline [periplasm]
   Genes: k141_102_18 or k141_111_673 or k141_111_74 or k141_146_224 or k141_77_155

226. Phospho-L-serine transport via diffusion (extracellular to periplasm)
   O-Phospho-L-serine [extracellular space] <-> O-Phospho-L-serine [periplasm]
   Genes: k141_102_18 or k141_111_673 or k141_111_74 or k141_146_224 or k141_77_155

227. Pseudouridine transport via diffusion (extracellular to periplasm)
   Pseudouridine [extracellular space] <-> Pseudouridine [periplasm]
   Genes: k141_102_18 or k141_111_673 or k141_111_74 or k141_146_224

228. Putrescine transport via diffusion (extracellular to periplasm)
   Putrescine [extracellular space] <-> Putrescine [periplasm]
   Genes: k141_102_18 or k141_111_673 or k141_111_74 or k141_146_224 or k141_77_155

229. Pyridoxamine transport via diffusion (extracellular)
   Pyridoxamine [extracellular space] <-> Pyridoxamine [periplasm]
   Genes: k141_102_18 or k141_111_673 or k141_111_74 or k141_146_224

230. Pyridoxine transport via diffusion (extracellular)
   Pyridoxine [extracellular space] <-> Pyridoxine [periplasm]
   Genes: k141_102_18 or k141_111_673 or k141_111_74 or k141_146_224

231. Pyridoxal transport via diffusion (extracellular)
   Pyridoxal [extracellular space] <-> Pyridoxal [periplasm]
   Genes: k141_102_18 or k141_111_673 or k141_111_74 or k141_146_224

232. Pyruvate transport via diffusion (extracellular to periplasm)
   Pyruvate [extracellular space] <-> Pyruvate [periplasm]
   Genes: k141_102_18 or k141_111_673 or k141_111_74 or k141_146_224 or k141_77_155

233. Quinate transport via diffusion (extracellular to periplasm)
   Quinate [extracellular space] <-> Quinate [periplasm]
   Genes: k141_102_18 or k141_111_673 or k141_111_74 or k141_146_224

234. Ribose 5-phosphate transport via diffusion (extracellular to periplasm)
   Alpha-D-Ribose 5-phosphate [extracellular space] <-> Alpha-D-Ribose 5-phosphate [periplasm]
   Genes: k141_102_18 or k141_111_673 or k141_111_74 or k141_146_224 or k141_77_155

235. Raffinose transport transport via diffusion extracellular to periplasm
   Raffinose [extracellular space] <-> Raffinose [periplasm]
   Genes: k141_102_18 or k141_111_673 or k141_111_74 or k141_146_224

236. Ribose transport via diffusion (extracellular to periplasm)
   D-Ribose [extracellular space] <-> D-Ribose [periplasm]
   Genes: k141_102_18 or k141_111_673 or k141_111_74 or k141_146_224 or k141_77_155

237. L-rhamnose transport via diffusion (extracellular to periplasm)
   L-Rhamnose [extracellular space] <-> L-Rhamnose [periplasm]
   Genes: k141_102_18 or k141_111_673 or k141_111_74 or k141_146_224 or k141_77_155

238. Salmochelin SX via diffusion extracellular to periplasm
   Salmochelin-SX [extracellular space] <-> Salmochelin-SX [periplasm]
   Genes: k141_102_18 or k141_111_673 or k141_111_74 or k141_146_224

239. D-sorbitol transport via diffusion (extracellular to periplasm)
   D-Sorbitol [extracellular space] <-> D-Sorbitol [periplasm]
   Genes: k141_102_18 or k141_111_673 or k141_111_74 or k141_146_224 or k141_77_155

240. Selenate transport via diffusion (extracellular to periplasm)
   Selenate [extracellular space] <-> Selenate [periplasm]
   Genes: k141_102_18 or k141_111_673 or k141_111_74 or k141_146_224

241. L-serine transport via diffusion (extracellular to periplasm)
   L-Serine [extracellular space] <-> L-Serine [periplasm]
   Genes: k141_102_18 or k141_111_673 or k141_111_74 or k141_146_224 or k141_77_155

242. Shikimate transport via diffusion (extracellular to periplasm)
   Shikimate [extracellular space] <-> Shikimate [periplasm]
   Genes: k141_102_18 or k141_111_673 or k141_111_74 or k141_146_224 or k141_77_155

243. Selenite transport via diffusion (extracellular to periplasm)
   Selenite [extracellular space] <-> Selenite [periplasm]
   Genes: k141_102_18 or k141_111_673 or k141_111_74 or k141_146_224

244. Sulfite transport via diffusion (extracellular to periplasm)
   Sulfite [extracellular space] <-> Sulfite [periplasm]
   Genes: k141_102_18 or k141_111_673 or k141_111_74 or k141_146_224 or k141_77_155

245. Sulfate transport via diffusion (extracellular to periplasm)
   Sulfate [extracellular space] <-> Sulfate [periplasm]
   Genes: k141_102_18 or k141_111_673 or k141_111_74 or k141_146_224 or k141_77_155

246. Spermidine transport via diffusion (extracellular to periplasm)
   Spermidine [extracellular space] <-> Spermidine [periplasm]
   Genes: k141_102_18 or k141_111_673 or k141_111_74 or k141_146_224 or k141_77_155

247. Succinate transport via diffusion (extracellular to periplasm)
   Succinate [extracellular space] <-> Succinate [periplasm]
   Genes: k141_102_18 or k141_111_673 or k141_111_74 or k141_146_224 or k141_77_155

248. Sucrose transport transport via diffusion (extracellular to periplasm)
   Sucrose [extracellular space] <-> Sucrose [periplasm]
   Genes: k141_102_18 or k141_111_673 or k141_111_74 or k141_146_224 or k141_80_139

249. Sucrose transport via permease
   Sucrose [periplasm] -> Sucrose [cytosol]
   Genes: k141_146_149

250. Sulfoaceate transport via diffusion (extracellular to periplasm)
   Sulfoacetate [extracellular space] <-> Sulfoacetate [periplasm]
   Genes: k141_102_18 or k141_111_673 or k141_111_74 or k141_146_224 or k141_77_155

251. D Tagatose transport via diffusion extracellular to periplasm
   D-Tagatose [extracellular space] <-> D-Tagatose [periplasm]
   Genes: k141_102_18 or k141_111_673 or k141_111_74 or k141_146_224

252. D-tartrate transport via diffusion (extracellular to periplasm)
   D-tartrate [extracellular space] <-> D-tartrate [periplasm]
   Genes: k141_102_18 or k141_111_673 or k141_111_74 or k141_146_224

253. Tartrate transport via diffusion (extracellular to periplasm)
   L-tartrate [extracellular space] <-> L-tartrate [periplasm]
   Genes: k141_102_18 or k141_111_673 or k141_111_74 or k141_146_224 or k141_77_155

254. Taurine transport via diffusion (extracellular to periplasm)
   Taurine [extracellular space] <-> Taurine [periplasm]
   Genes: k141_102_18 or k141_111_673 or k141_111_74 or k141_146_224 or k141_77_155

255. Thiocyanate transport via diffusion (extracellular to periplasm)
   Thiocyanate [extracellular space] <-> Thiocyanate [periplasm]
   Genes: k141_102_18 or k141_111_673 or k141_111_74 or k141_146_224 or k141_77_155

256. Tetrathionate transport via diffusion extracellular to periplasm
   Tetrathionate [extracellular space] <-> Tetrathionate [periplasm]
   Genes: k141_102_18 or k141_111_673 or k141_111_74 or k141_146_224

257. Thymidine transport via diffusion (extracellular to periplasm)
   Thymidine [extracellular space] <-> Thymidine [periplasm]
   Genes: k141_102_18 or k141_111_673 or k141_111_74 or k141_146_224 or k141_77_155

258. Thiamine transport via diffusion (extracellular to periplasm)
   Thiamin [extracellular space] <-> Thiamin [periplasm]
   Genes: k141_102_18 or k141_111_673 or k141_111_74 or k141_146_224 or k141_77_155

259. Phospho-L-threonine transport via diffusion (extracellular to periplasm)
   L-Threonine O-3-phosphate [extracellular space] <-> L-Threonine O-3-phosphate [periplasm]
   Genes: k141_102_18 or k141_111_673 or k141_111_74 or k141_146_224 or k141_77_155

260. L-threonine transport via diffusion (extracellular to periplasm)
   L-Threonine [extracellular space] <-> L-Threonine [periplasm]
   Genes: k141_102_18 or k141_111_673 or k141_111_74 or k141_146_224 or k141_77_155

261. Thymine transport via diffusion (extracellular to periplasm)
   Thymine [extracellular space] <-> Thymine [periplasm]
   Genes: k141_102_18 or k141_111_673 or k141_111_74 or k141_146_224 or k141_77_155

262. Trimethylamine N-oxide transport via diffusion (extracellular to periplasm)
   Trimethylamine N-oxide [extracellular space] <-> Trimethylamine N-oxide [periplasm]
   Genes: k141_102_18 or k141_111_673 or k141_111_74 or k141_146_224 or k141_77_155

263. Trimethylamine transport via diffusion (extracellular to periplasm)
   Trimethylamine [extracellular space] <-> Trimethylamine [periplasm]
   Genes: k141_102_18 or k141_111_673 or k141_111_74 or k141_146_224 or k141_77_155

264. Trehalose transport via diffusion (extracellular to periplasm)
   Trehalose [extracellular space] <-> Trehalose [periplasm]
   Genes: k141_102_18 or k141_111_673 or k141_111_74 or k141_146_224 or k141_77_155

265. L-tryptophan transport via diffusion (extracellular to periplasm)
   L-Tryptophan [extracellular space] <-> L-Tryptophan [periplasm]
   Genes: k141_102_18 or k141_111_673 or k141_111_74 or k141_146_224 or k141_77_155

266. Thiosulfate transport via diffusion (extracellular to periplasm)
   Thiosulfate [extracellular space] <-> Thiosulfate [periplasm]
   Genes: k141_102_18 or k141_111_673 or k141_111_74 or k141_146_224 or k141_77_155

267. Tetracycline transport via diffusion (extracellular to periplasm)
   Tetracycline [extracellular space] <-> Tetracycline [periplasm]
   Genes: k141_102_18 or k141_111_673 or k141_111_74 or k141_146_224

268. Tyramine transport via diffusion (extracellular to periplasm)
   Tyramine [extracellular space] <-> Tyramine [periplasm]
   Genes: k141_102_18 or k141_111_673 or k141_111_74 or k141_146_224 or k141_77_155

269. Phopho-L-tyrosine transport via diffusion (extracellular to periplasm)
   Phosphotyrosine [extracellular space] <-> Phosphotyrosine [periplasm]
   Genes: k141_102_18 or k141_111_673 or k141_111_74 or k141_146_224 or k141_77_155

270. L-tyrosine transport via diffusion (extracellular to periplasm)
   L-Tyrosine [extracellular space] <-> L-Tyrosine [periplasm]
   Genes: k141_102_18 or k141_111_673 or k141_111_74 or k141_146_224 or k141_77_155

271. UDP-N-acetyl-D-glucosamine transport via diffusion (extracellular to periplasm)
   UDP-N-acetyl-D-glucosamine [extracellular space] <-> UDP-N-acetyl-D-glucosamine [periplasm]
   Genes: k141_102_18 or k141_111_673 or k141_111_74 or k141_146_224 or k141_77_155

272. UDP-N-acetyl-D-galactosamine transport via diffusion (extracellular to periplasm)
   UDP-N-acetyl-D-galactosamine [extracellular space] <-> UDP-N-acetyl-D-galactosamine [periplasm]
   Genes: k141_102_18 or k141_111_673 or k141_111_74 or k141_146_224 or k141_77_155

273. UDPgalactose transport via diffusion (extracellular to periplasm)
   UDPgalactose [extracellular space] <-> UDPgalactose [periplasm]
   Genes: k141_102_18 or k141_111_673 or k141_111_74 or k141_146_224 or k141_77_155

274. UDP-D-glucuronate transport via diffusion (extracellular to periplasm)
   UDP-D-glucuronate [extracellular space] <-> UDP-D-glucuronate [periplasm]
   Genes: k141_102_18 or k141_111_673 or k141_111_74 or k141_146_224 or k141_77_155

275. UDPglucose transport via diffusion (extracellular to periplasm)
   UDPglucose [extracellular space] <-> UDPglucose [periplasm]
   Genes: k141_102_18 or k141_111_673 or k141_111_74 or k141_146_224 or k141_77_155

276. UMP transport via diffusion (extracellular to periplasm)
   UMP [extracellular space] <-> UMP [periplasm]
   Genes: k141_102_18 or k141_111_673 or k141_111_74 or k141_146_224 or k141_77_155

277. Uric acid transport
   Urate [extracellular space] <-> Urate [periplasm]
   Genes: k141_102_18 or k141_111_673 or k141_111_74 or k141_146_224

278. Uracil transport via diffusion (extracellular to periplasm)
   Uracil [extracellular space] <-> Uracil [periplasm]
   Genes: k141_102_18 or k141_111_673 or k141_111_74 or k141_146_224 or k141_77_155

279. Urea transport via diffusion (extracellular to periplasm)
   Urea [extracellular space] <-> Urea [periplasm]
   Genes: k141_102_18 or k141_111_673 or k141_111_74 or k141_146_224 or k141_77_155

280. L-valine transport via diffusion (extracellular to periplasm)
   L-Valine [extracellular space] <-> L-Valine [periplasm]
   Genes: k141_102_18 or k141_111_673 or k141_111_74 or k141_146_224 or k141_77_155

281. Xanthine transport via diffusion (extracellular to periplasm)
   Xanthine [extracellular space] <-> Xanthine [periplasm]
   Genes: k141_102_18 or k141_111_673 or k141_111_74 or k141_146_224 or k141_77_155

282. XMP transport via diffusion (extracellular to periplasm)
   Xanthosine 5'-phosphate [extracellular space] <-> Xanthosine 5'-phosphate [periplasm]
   Genes: k141_102_18 or k141_111_673 or k141_111_74 or k141_146_224 or k141_77_155

283. Xanthosine transport via diffusion (extracellular to periplasm)
   Xanthosine [extracellular space] <-> Xanthosine [periplasm]
   Genes: k141_102_18 or k141_111_673 or k141_111_74 or k141_146_224 or k141_77_155

284. L-xylulose transport via diffusion (extracellular to periplasm)
   L-Xylulose [extracellular space] <-> L-Xylulose [periplasm]
   Genes: k141_102_18 or k141_111_673 or k141_111_74 or k141_146_224 or k141_77_155

285. D-xylose transport via diffusion (extracellular to periplasm)
   D-Xylose [extracellular space] <-> D-Xylose [periplasm]
   Genes: k141_102_18 or k141_111_673 or k141_111_74 or k141_146_224 or k141_77_155

286. Zinc (Zn+2) transport via diffusion (extracellular to periplasm)
   Zinc [extracellular space] <-> Zinc [periplasm]
   Genes: k141_102_18 or k141_111_673 or k141_111_74 or k141_146_224 or k141_77_155

Subsystem: Transport, Outer Membrane Porin